Metabolic pathways - Jatrophihabitans cynanchi (part 8 of 8)
KEGG pathway jcy01100
Organism: Jatrophihabitans cynanchi (Prokaryotes > Bacteria > Actinomycetota > Jatrophihabitans)
Genes are placed on KEGG's reference pathway by orthology. The organism may not use every step.
Only part of this genome's gene assignments is listed here.

[Further reactions]
  N-Acetyl-D-glucosamine 6-phosphate <=> D-Glucosamine 6-phosphate. N-Acetyl-D-glucosamine 6-phosphate + H2O <=> D-Glucosamine 6-phosphate + Acetate (R02059, EC 3.5.1.25). Catalysed by N-acetylglucosamine-6-phosphate deacetylase: nagA (M6B22_08810).
  N-Acetyl-D-glucosamine 6-phosphate <=> N-Acetylmuramic acid 6-phosphate. (R)-Lactate + N-Acetyl-D-glucosamine 6-phosphate <=> N-Acetylmuramic acid 6-phosphate + H2O (R08555, EC 4.2.1.126). Catalysed by N-acetylmuramic acid 6-phosphate etherase: M6B22_08785.
  Lactosylceramide <=> Globotriaosylceramide. H2O + Globotriaosylceramide <=> D-Galactose + Lactosylceramide (R05961, EC 3.2.1.22). Catalysed by alpha-galactosidase: M6B22_03135.
  CDP-diacylglycerol <=> Phosphatidylglycerophosphate. CDP-diacylglycerol + sn-Glycerol 3-phosphate <=> CMP + Phosphatidylglycerophosphate (R01801, EC 2.7.8.5). Catalysed by CDP-diacylglycerol---glycerol-3-phosphate 3-phosphatidyltransferase: pgsA (M6B22_01550).
  CDP-diacylglycerol + Phosphatidylglycerol <=> Cardiolipin. Phosphatidylglycerol + CDP-diacylglycerol <=> Cardiolipin + CMP (R02030, EC 2.7.8.41). Catalysed by cardiolipin synthase (CMP-forming): M6B22_21135.
  D-Glucose 6-phosphate <=> D-Glucose. ATP + D-Glucose <=> ADP + D-Glucose 6-phosphate (R00299, EC 2.7.1.2). Catalysed by glucokinase: M6B22_04395, M6B22_08805.
  D-Glucose 6-phosphate <=> D-Fructose 6-phosphate (R00771, EC 5.3.1.9). Catalysed by glucose-6-phosphate isomerase: pgi.
  D-Glucose 6-phosphate <=> 1D-myo-Inositol 3-phosphate (R07324, EC 5.5.1.4). Catalysed by myo-inositol-1-phosphate synthase: M6B22_11790.
  Glutathione <=> Cys-Gly. Glutathione + H2O <=> Cys-Gly + L-Glutamate (R00494, EC 3.4.19.13). Catalysed by gamma-glutamyltranspeptidase / glutathione hydrolase: ggt (M6B22_00635), M6B22_05720, M6B22_08265.
  Cys-Gly <=> Glycine + L-Cysteine. Cys-Gly + H2O <=> L-Cysteine + Glycine (R00899, EC 3.4.11.1, 3.4.11.2). Catalysed by leucyl aminopeptidase: M6B22_16290, M6B22_19110, M6B22_19470; aminopeptidase N: pepN (M6B22_03300), pepN (M6B22_05045).
  Glutathione <=> (5-L-Glutamyl)-L-amino acid. Glutathione + L-Amino acid <=> Cys-Gly + (5-L-Glutamyl)-L-amino acid (R01262, EC 2.3.2.2). Catalysed by gamma-glutamyltranspeptidase / glutathione hydrolase: ggt, M6B22_05720, M6B22_08265.
  R-S-Glutathione <=> R-S-Cysteinylglycine. R-S-Glutathione + H2O <=> R-S-Cysteinylglycine + L-Glutamate (R03916, EC 2.3.2.2). Catalysed by gamma-glutamyltranspeptidase / glutathione hydrolase: ggt, M6B22_05720, M6B22_08265.
  R-S-Cysteinylglycine <=> S-Substituted L-cysteine. R-S-Cysteinylglycine + H2O <=> S-Substituted L-cysteine + Glycine (R04951, EC 3.4.11.1, 3.4.11.2). Catalysed by leucyl aminopeptidase: M6B22_16290, M6B22_19110, M6B22_19470; aminopeptidase N: pepN.
  Glutathione disulfide <=> Glutathione. Hydrogen peroxide + 2 Glutathione <=> Glutathione disulfide + 2 H2O (R00274, EC 1.11.1.9). Catalysed by glutathione peroxidase: M6B22_05485.
  Nitroalkane <=> Nitrite. Ethylnitronate + Oxygen + Reduced FMN <=> Acetaldehyde + Nitrite + FMN + H2O (R00025, EC 1.13.12.16). Catalysed by nitronate monooxygenase: M6B22_16725.
  Peptide <=> L-Proline. Peptide + H2O <=> L-Proline + Peptide (R00135, EC 3.4.11.5). Catalysed by proline iminopeptidase: pip (M6B22_12445).
  4-Hydroxy-2-oxoglutarate <=> Glyoxylate. 4-Hydroxy-2-oxoglutarate <=> Pyruvate + Glyoxylate (R00470, EC 4.1.3.42). Catalysed by 2-dehydro-3-deoxyphosphogluconate aldolase / (4S)-4-hydroxy-2-oxoglutarate aldolase: eda, M6B22_08450.
  L-Asparagine <=> L-Aspartate. L-Asparagine + H2O <=> L-Aspartate + Ammonia (R00485, EC 3.5.1.1). Catalysed by L-asparaginase: M6B22_18450.
  L-Asparagine <=> L-Aspartate. ATP + L-Aspartate + L-Glutamine + H2O <=> AMP + Diphosphate + L-Asparagine + L-Glutamate (R00578, EC 6.3.5.4). Catalysed by asparagine synthase (glutamine-hydrolysing): asnB (M6B22_04515).
  ITP <=> IMP. ITP + H2O <=> IMP + Diphosphate (R00720, EC 3.6.1.66). Catalysed by XTP/dITP diphosphohydrolase: rdgB.
  ITP <=> IDP. ATP + IDP <=> ADP + ITP (R00722, EC 2.7.4.6). Catalysed by nucleoside-diphosphate kinase: ndk.
  Ethanol <=> Acetaldehyde. Ethanol + NAD+ <=> Acetaldehyde + NADH + H+ (R00754, EC 1.1.1.1). Catalysed by alcohol dehydrogenase, propanol-preferring: M6B22_02635.
  Dolichyl phosphate D-mannose <=> GDP-mannose + Dolichyl phosphate. GDP-mannose + Dolichyl phosphate <=> GDP + Dolichyl phosphate D-mannose (R01009, EC 2.4.1.83). Catalysed by dolichol-phosphate mannosyltransferase: M6B22_21410.
  D-Ribose <=> D-Ribose 5-phosphate. ATP + D-Ribose <=> ADP + D-Ribose 5-phosphate (R01051, EC 2.7.1.15). Catalysed by ribokinase: M6B22_05625, M6B22_10255.
  Butanal <=> Butanoyl-CoA. Butanal + CoA + NAD+ <=> Butanoyl-CoA + NADH + H+ (R01172, EC 1.2.1.10). Catalysed by acetaldehyde dehydrogenase: M6B22_02770.
  2-Dehydro-3-deoxy-D-xylonate <=> D-Arabinonate. D-Arabinonate <=> 2-Dehydro-3-deoxy-D-xylonate + H2O (R03032, EC 4.2.1.5). Catalysed by D-arabinonate dehydratase: M6B22_10220.
  D-Xylose <=> D-Xylulose (R01432, EC 5.3.1.5). Catalysed by xylose isomerase: xylA.
  D-Xylose <=> Xylitol. Xylitol + Oxygen <=> D-Xylose + Hydrogen peroxide (R07152, EC 1.1.3.41). Catalysed by alditol oxidase: M6B22_00800.
  Cob(I)alamin <=> Cobamide coenzyme. ATP + Cob(I)alamin <=> Triphosphate + Cobamide coenzyme (R01492, EC 2.5.1.17). Catalysed by cob(I)alamin adenosyltransferase: M6B22_19740.
  Deoxycytidine <=> dCMP. dCMP + H2O <=> Deoxycytidine + Orthophosphate (R01664, EC 3.1.3.5). Catalysed by 5'-nucleotidase: M6B22_21625.
  Pyridoxal <=> Pyridoxine. Pyridoxine + NADP+ <=> Pyridoxal + NADPH + H+ (R01708, EC 1.1.1.65). Catalysed by pyridoxine 4-dehydrogenase: M6B22_00795.
  Pyridoxal <=> Pyridoxamine. Pyridoxamine + H2O + Oxygen <=> Pyridoxal + Ammonia + Hydrogen peroxide (R01710, EC 1.4.3.5). Catalysed by pyridoxamine 5'-phosphate oxidase: pdxH.
  Pyridoxal <=> Pyridoxine. Pyridoxine + Oxygen <=> Pyridoxal + Hydrogen peroxide (R01711, EC 1.4.3.5). Catalysed by pyridoxamine 5'-phosphate oxidase: pdxH.
  (R)-S-Lactoylglutathione <=> (R)-Lactate. (R)-S-Lactoylglutathione + H2O <=> Glutathione + (R)-Lactate (R01736, EC 3.1.2.6). Catalysed by hydroxyacylglutathione hydrolase: M6B22_20525.
  O-Acetyl-L-homoserine <=> L-Homocysteine. O-Acetyl-L-homoserine + Thiosulfate + Thioredoxin + H+ <=> L-Homocysteine + Sulfite + Thioredoxin disulfide + Acetate (R02026). Catalysed by cystathionine gamma-synthase: M6B22_14040, M6B22_15590.
  Imidazole-4-acetaldehyde <=> Imidazole-4-acetate. Imidazole-4-acetaldehyde + NAD+ + H2O <=> Imidazole-4-acetate + NADH + H+ (R04065, EC 1.2.1.3). Catalysed by aldehyde dehydrogenase (NAD+): M6B22_08125, M6B22_09500, M6B22_09580, M6B22_10200.
  N-Methylhistamine <=> Methylimidazole acetaldehyde. N-Methylhistamine + H2O + Oxygen <=> Methylimidazole acetaldehyde + Ammonia + Hydrogen peroxide (R04674, EC 1.4.3.4). Catalysed by monoamine oxidase: M6B22_18455.
  Nicotinamide-beta-riboside <=> Nicotinamide. Nicotinamide-beta-riboside + Orthophosphate <=> Nicotinamide + alpha-D-Ribose 1-phosphate (R02294, EC 2.4.2.1). Catalysed by purine-nucleoside phosphorylase: M6B22_08085.
  Nicotinamide-beta-riboside <=> Nicotinamide D-ribonucleotide. Nicotinamide D-ribonucleotide + H2O <=> Nicotinamide-beta-riboside + Orthophosphate (R02323, EC 3.1.3.5). Catalysed by 5'-nucleotidase: M6B22_21625.
  Nicotinamide D-ribonucleotide <=> NAD+. NAD+ + H2O <=> AMP + Nicotinamide D-ribonucleotide (R00103, EC 3.6.1.22). Catalysed by NAD+ diphosphatase: nudC.
  Nicotinamide D-ribonucleotide <=> NAD+. ATP + Nicotinamide D-ribonucleotide <=> Diphosphate + NAD+ (R00137, EC 2.7.7.18). Catalysed by nicotinate-nucleotide adenylyltransferase: nadD.
  Deoxycytidine <=> Deoxyuridine. Deoxycytidine + H2O <=> Deoxyuridine + Ammonia (R02485, EC 3.5.4.5). Catalysed by cytidine deaminase: M6B22_08205.
  Deoxyuridine <=> dUMP. ATP + Deoxyuridine <=> ADP + dUMP (R02099, EC 2.7.1.21). Catalysed by thymidine kinase: M6B22_21425.
  Deoxyuridine <=> dUMP. dUMP + H2O <=> Deoxyuridine + Orthophosphate (R02102, EC 3.1.3.5). Catalysed by 5'-nucleotidase: M6B22_21625.
  Deoxyuridine <=> Uracil. Deoxyuridine + Orthophosphate <=> Uracil + 2-Deoxy-D-ribose 1-phosphate (R02484, EC 2.4.2.4, 2.4.2.1). Catalysed by thymidine phosphorylase: M6B22_08200; purine-nucleoside phosphorylase: M6B22_08085.
  beta-D-Fructose 6-phosphate <=> alpha-D-Glucose 6-phosphate. alpha-D-Glucose 6-phosphate <=> beta-D-Fructose 6-phosphate (R02740, EC 5.3.1.9). Catalysed by glucose-6-phosphate isomerase: pgi.
  2-Deoxy-D-ribose 5-phosphate <=> D-Glyceraldehyde 3-phosphate. 2-Deoxy-D-ribose 5-phosphate <=> D-Glyceraldehyde 3-phosphate + Acetaldehyde (R01066, EC 4.1.2.4). Catalysed by deoxyribose-phosphate aldolase: deoC (M6B22_08120).
  2-Deoxy-D-ribose 5-phosphate <=> Deoxyribose. 2-Deoxy-D-ribose 5-phosphate + ADP <=> Deoxyribose + ATP (R02750, EC 2.7.1.15). Catalysed by ribokinase: M6B22_05625, M6B22_10255.
  3-Oxoacyl-[acyl-carrier protein] <=> (3R)-3-Hydroxyacyl-[acyl-carrier protein]. (3R)-3-Hydroxyacyl-[acyl-carrier protein] + NADP+ <=> 3-Oxoacyl-[acyl-carrier protein] + NADPH + H+ (R02767, EC 1.1.1.100). Catalysed by 3-oxoacyl-[acyl-carrier protein] reductase: M6B22_05885, M6B22_10825, M6B22_11765, M6B22_17390, M6B22_17525, M6B22_20350.
  UDP-N-acetylmuramoyl-L-alanine <=> UDP-N-acetylmuramoyl-L-alanyl-D-glutamate. ATP + UDP-N-acetylmuramoyl-L-alanine + D-Glutamate <=> ADP + Orthophosphate + UDP-N-acetylmuramoyl-L-alanyl-D-glutamate (R02783, EC 6.3.2.9). Catalysed by UDP-N-acetylmuramoylalanine--D-glutamate ligase: murD (M6B22_20070).
  UDP-N-acetylmuramoyl-L-alanyl-gamma-D-glutamyl-L-lysine <=> UDPMurNAc(oyl-L-Ala-D-gamma-Glu-L-Lys-D-Ala-D-Ala). ATP + UDP-N-acetylmuramoyl-L-alanyl-gamma-D-glutamyl-L-lysine + D-Alanyl-D-alanine <=> ADP + Orthophosphate + UDPMurNAc(oyl-L-Ala-D-gamma-Glu-L-Lys-D-Ala-D-Ala) (R04573, EC 6.3.2.10). Catalysed by UDP-N-acetylmuramoyl-tripeptide--D-alanyl-D-alanine ligase: M6B22_20060.
  UDPMurNAc(oyl-L-Ala-D-gamma-Glu-L-Lys-D-Ala-D-Ala) <=> MurAc(oyl-L-Ala-D-gamma-Glu-L-Lys-D-Ala-D-Ala)-diphospho-undecaprenol. UDPMurNAc(oyl-L-Ala-D-gamma-Glu-L-Lys-D-Ala-D-Ala) + di-trans,poly-cis-Undecaprenyl phosphate <=> UMP + MurAc(oyl-L-Ala-D-gamma-Glu-L-Lys-D-Ala-D-Ala)-diphospho-undecaprenol (R05629, EC 2.7.8.13). Catalysed by phospho-N-acetylmuramoyl-pentapeptide-transferase: mraY.
  MurAc(oyl-L-Ala-D-gamma-Glu-L-Lys-D-Ala-D-Ala)-diphospho-undecaprenol <=> Undecaprenyl-diphospho-N-acetylmuramoyl-(N-acetylglucosamine)-L-alanyl-gamma-D-glutamyl-L-lysyl-D-alanyl-D-alanine. MurAc(oyl-L-Ala-D-gamma-Glu-L-Lys-D-Ala-D-Ala)-diphospho-undecaprenol + UDP-N-acetyl-alpha-D-glucosamine <=> Undecaprenyl-diphospho-N-acetylmuramoyl-(N-acetylglucosamine)-L-alanyl-gamma-D-glutamyl-L-lysyl-D-alanyl-D-alanine + UDP (R05662, EC 2.4.1.227). Catalysed by UDP-N-acetylglucosamine--N-acetylmuramyl-(pentapeptide) pyrophosphoryl-undecaprenol N-acetylglucosamine transferase: M6B22_20080.
  Undecaprenyl-diphospho-N-acetylmuramoyl-(N-acetylglucosamine)-L-alanyl-gamma-D-glutamyl-L-lysyl-D-alanyl-D-alanine <=> Undecaprenyl-diphospho-N-acetylmuramoyl-(N-acetylglucosamine)-L-alanyl-D-isoglutaminyl-L-lysyl-D-alanyl-D-alanine. ATP + Undecaprenyl-diphospho-N-acetylmuramoyl-(N-acetylglucosamine)-L-alanyl-gamma-D-glutamyl-L-lysyl-D-alanyl-D-alanine + Ammonia <=> ADP + Orthophosphate + Undecaprenyl-diphospho-N-acetylmuramoyl-(N-acetylglucosamine)-L-alanyl-D-isoglutaminyl-L-lysyl-D-alanyl-D-alanine (R05030, EC 6.3.5.13). Catalysed by lipid II isoglutaminyl synthase (glutamine-hydrolysing): M6B22_12000; lipid II isoglutaminyl synthase (glutamine-hydrolysing): M6B22_11995.
  XTP <=> Xanthosine 5'-phosphate. XTP + H2O <=> Xanthosine 5'-phosphate + Diphosphate (R02720, EC 3.6.1.66). Catalysed by XTP/dITP diphosphohydrolase: rdgB.
  5-Hydroxyindoleacetaldehyde <=> Serotonin. Serotonin + H2O + Oxygen <=> 5-Hydroxyindoleacetaldehyde + Ammonia + Hydrogen peroxide (R02908, EC 1.4.3.4). Catalysed by monoamine oxidase: M6B22_18455.
  Pantetheine <=> Pantetheine 4'-phosphate. ATP + Pantetheine <=> ADP + Pantetheine 4'-phosphate (R02971, EC 2.7.1.33). Catalysed by type III pantothenate kinase: M6B22_13950.
  UDP-N-acetylmuramoyl-L-alanine <=> UDP-N-acetylmuramate. ATP + UDP-N-acetylmuramate + L-Alanine <=> ADP + Orthophosphate + UDP-N-acetylmuramoyl-L-alanine (R03193, EC 6.3.2.8). Catalysed by UDP-N-acetylmuramate--alanine ligase: murC (M6B22_20085).
  O-Acetyl-L-homoserine <=> L-Cystathionine. O-Acetyl-L-homoserine + L-Cysteine <=> L-Cystathionine + Acetate (R03217, EC 2.5.1.48). Catalysed by cystathionine gamma-synthase: M6B22_14040, M6B22_15590.
  4-Trimethylammoniobutanal <=> 4-Trimethylammoniobutanoate. 4-Trimethylammoniobutanal + NAD+ + H2O <=> 4-Trimethylammoniobutanoate + NADH + H+ (R03283, EC 1.2.1.3). Catalysed by aldehyde dehydrogenase (NAD+): M6B22_08125, M6B22_09500, M6B22_09580, M6B22_10200.
  2-Carboxy-2,5-dihydro-5-oxofuran-2-acetate <=> 3-Carboxy-cis,cis-muconate (R03307, EC 5.5.1.2). Catalysed by 3-carboxy-cis,cis-muconate cycloisomerase: M6B22_09805, M6B22_19320.
  3-Carboxy-cis,cis-muconate <=> 3,4-Dihydroxybenzoate. 3,4-Dihydroxybenzoate + Oxygen <=> 3-Carboxy-cis,cis-muconate (R01631, EC 1.13.11.3). Catalysed by protocatechuate 3,4-dioxygenase, alpha subunit: pcaG (M6B22_19325); protocatechuate 3,4-dioxygenase, beta subunit: pcaH (M6B22_19330).
  2-Carboxy-2,5-dihydro-5-oxofuran-2-acetate <=> 2-Oxo-2,3-dihydrofuran-5-acetate. 2-Carboxy-2,5-dihydro-5-oxofuran-2-acetate <=> 2-Oxo-2,3-dihydrofuran-5-acetate + CO2 (R03470, EC 4.1.1.44). Catalysed by 3-oxoadipate enol-lactonase / 4-carboxymuconolactone decarboxylase: pcaC.
  Carbamate <=> Carbamoyl phosphate. ATP + Carbamate <=> ADP + Carbamoyl phosphate (R01395, EC 2.7.2.2, 6.3.5.5). Catalysed by carbamate kinase: M6B22_00600; carbamoyl-phosphate synthase large subunit: carB; carbamoyl-phosphate synthase small subunit: carA.
  D-Allose 6-phosphate <=> D-Allulose 6-phosphate (R09030, EC 5.3.1.6). Catalysed by ribose 5-phosphate isomerase B: M6B22_05000.
  L-Selenocysteine <=> L-Alanine + Hydrogen selenide. L-Selenocysteine + Reduced acceptor <=> Hydrogen selenide + L-Alanine + Acceptor (R03599, EC 4.4.1.16). Catalysed by cysteine desulfurase / selenocysteine lyase: M6B22_00210.
  Aminoacetone <=> Methylglyoxal. Aminoacetone + H2O + Oxygen <=> Methylglyoxal + Ammonia + Hydrogen peroxide (R02529, EC 1.4.3.4). Catalysed by monoamine oxidase: M6B22_18455.
  Glutaminyl-tRNA <=> L-Glutamyl-tRNA(Gln). Glutaminyl-tRNA + L-Glutamate + Orthophosphate + ADP <=> L-Glutamyl-tRNA(Gln) + L-Glutamine + ATP + H2O (R03905, EC 6.3.5.7). Catalysed by aspartyl-tRNA(Asn)/glutamyl-tRNA(Gln) amidotransferase subunit A: gatA (M6B22_03855), M6B22_17545, M6B22_19385; aspartyl-tRNA(Asn)/glutamyl-tRNA(Gln) amidotransferase subunit B: gatB (M6B22_03850); aspartyl-tRNA(Asn)/glutamyl-tRNA(Gln) amidotransferase subunit C: gatC (M6B22_03860).
  2-Hydroxyglutarate <=> 2-Hydroxyglutaryl-CoA. Acetyl-CoA + 2-Hydroxyglutarate <=> Acetate + 2-Hydroxyglutaryl-CoA (R04000, EC 2.8.3.12). Catalysed by glutaconate CoA-transferase, subunit A: M6B22_19340; glutaconate CoA-transferase, subunit B: M6B22_19335.
  3-Hydroxyisovaleryl-CoA <=> 3-Methylcrotonyl-CoA. 3-Hydroxyisovaleryl-CoA <=> 3-Methylcrotonyl-CoA + H2O (R04137, EC 4.2.1.17). Catalysed by enoyl-CoA hydratase: M6B22_03960, M6B22_16265; 3-hydroxyacyl-CoA dehydrogenase / enoyl-CoA hydratase / 3-hydroxybutyryl-CoA epimerase: M6B22_03430.
  alpha-D-Galactosyl-(1->4)-beta-D-galactosyl-(1->4)-beta-D-glucosyl-(1<->1)-ceramide <=> Lactosylceramide. alpha-D-Galactosyl-(1->4)-beta-D-galactosyl-(1->4)-beta-D-glucosyl-(1<->1)-ceramide + H2O <=> D-Galactose + Lactosylceramide (R03618, EC 3.2.1.22). Catalysed by alpha-galactosidase: M6B22_03135.
  (2S,3S)-3-Hydroxy-2-methylbutanoyl-CoA <=> 2-Methylacetoacetyl-CoA. (2S,3S)-3-Hydroxy-2-methylbutanoyl-CoA + NAD+ <=> 2-Methylacetoacetyl-CoA + NADH + H+ (R04203, EC 1.1.1.35). Catalysed by 3-hydroxyacyl-CoA dehydrogenase / enoyl-CoA hydratase / 3-hydroxybutyryl-CoA epimerase: M6B22_03430.
  (2S,3S)-3-Hydroxy-2-methylbutanoyl-CoA <=> 2-Methylbut-2-enoyl-CoA. (2S,3S)-3-Hydroxy-2-methylbutanoyl-CoA <=> 2-Methylbut-2-enoyl-CoA + H2O (R04204, EC 4.2.1.17). Catalysed by enoyl-CoA hydratase: M6B22_03960, M6B22_16265; 3-hydroxyacyl-CoA dehydrogenase / enoyl-CoA hydratase / 3-hydroxybutyryl-CoA epimerase: M6B22_03430.
  2-Methylbut-2-enoyl-CoA <=> (S)-2-Methylbutanoyl-CoA. (S)-2-Methylbutanoyl-CoA + Acceptor <=> 2-Methylbut-2-enoyl-CoA + Reduced acceptor (R03172, EC 1.3.8.5, 1.3.8.7). Catalysed by acyl-CoA dehydrogenase: M6B22_13905, M6B22_15555, M6B22_17380, M6B22_20330; short-chain 2-methylacyl-CoA dehydrogenase: M6B22_07950.
  4-Hydroxyphenylethanol <=> 4-Hydroxyphenylacetaldehyde. 4-Hydroxyphenylethanol + NAD+ <=> 4-Hydroxyphenylacetaldehyde + NADH + H+ (R04304, EC 1.1.1.90). Catalysed by aryl-alcohol dehydrogenase: M6B22_10205.
  Cortolone <=> Tetrahydrocortisone. Cortolone + NAD+ <=> Tetrahydrocortisone + NADH + H+ (R04831, EC 1.1.1.53). Catalysed by 3alpha(or 20beta)-hydroxysteroid dehydrogenase: M6B22_21310.
  Cortol <=> Urocortisol. Cortol + NAD+ <=> Urocortisol + NADH + H+ (R04834, EC 1.1.1.53). Catalysed by 3alpha(or 20beta)-hydroxysteroid dehydrogenase: M6B22_21310.
  Pregnanediol <=> Pregnanolone. Pregnanediol + NAD+ <=> Pregnanolone + NADH + H+ (R04847, EC 1.1.1.53). Catalysed by 3alpha(or 20beta)-hydroxysteroid dehydrogenase: M6B22_21310.
  Phenylpropanoate <=> cis-3-(Carboxy-ethyl)-3,5-cyclo-hexadiene-1,2-diol. Phenylpropanoate + Oxygen + NADH + H+ <=> cis-3-(Carboxy-ethyl)-3,5-cyclo-hexadiene-1,2-diol + NAD+ (R06782, EC 1.14.12.19). Catalysed by 3-phenylpropionate/trans-cinnamate dioxygenase ferredoxin reductase component: M6B22_05705, M6B22_18595.
  5-Hydroxyindoleacetaldehyde <=> 5-Hydroxyindoleacetate. 5-Hydroxyindoleacetaldehyde + NAD+ + H2O <=> 5-Hydroxyindoleacetate + H+ + NADH (R04903, EC 1.2.1.3). Catalysed by aldehyde dehydrogenase (NAD+): M6B22_08125, M6B22_09500, M6B22_09580, M6B22_10200.
  5-Hydroxykynurenamine <=> 4,6-Dihydroxyquinoline. 5-Hydroxykynurenamine + H2O + Oxygen <=> 4,6-Dihydroxyquinoline + Ammonia + Hydrogen peroxide + H2O (R04908, EC 1.4.3.4). Catalysed by monoamine oxidase: M6B22_18455.
  5-Hydroxykynurenamine <=> 5-Hydroxykynurenine. 5-Hydroxykynurenamine + CO2 <=> 5-Hydroxykynurenine (R04909, EC 4.1.1.28). Catalysed by aromatic-L-amino-acid/L-tryptophan decarboxylase: M6B22_03260.
  L-Selenocysteine <=> L-Selenocystathionine. O-Phosphorylhomoserine + L-Selenocysteine <=> L-Selenocystathionine + Orthophosphate (R04944, EC 2.5.1.48). Catalysed by cystathionine gamma-synthase: M6B22_14040, M6B22_15590.
  Selenohomocysteine <=> L-Selenomethionine. Selenohomocysteine + 5-Methyltetrahydropteroyltri-L-glutamate <=> L-Selenomethionine + Tetrahydropteroyltri-L-glutamate (R09365, EC 2.1.1.13). Catalysed by 5-methyltetrahydrofolate--homocysteine methyltransferase: metH.
  L-Selenomethionine <=> Selenomethionyl-tRNA(Met). ATP + L-Selenomethionine + tRNA(Met) <=> AMP + Diphosphate + Selenomethionyl-tRNA(Met) (R04773, EC 6.1.1.10). Catalysed by methionyl-tRNA synthetase: metG (M6B22_15060).
  L-Selenocysteine <=> L-Selenocystathionine. O-Succinyl-L-homoserine + L-Selenocysteine <=> L-Selenocystathionine + Succinate (R04946, EC 2.5.1.48). Catalysed by cystathionine gamma-synthase: M6B22_14040, M6B22_15590.
  trans-3-Chloroacrylic acid <=> trans-3-Chloroallyl aldehyde. trans-3-Chloroallyl aldehyde + H2O <=> trans-3-Chloroacrylic acid + 2 H+ (R05237, EC 1.2.1.3). Catalysed by aldehyde dehydrogenase (NAD+): M6B22_08125, M6B22_09500, M6B22_09580, M6B22_10200.
  trans-3-Chloroallyl aldehyde <=> trans-3-Chloro-2-propene-1-ol. trans-3-Chloro-2-propene-1-ol + NAD+ <=> trans-3-Chloroallyl aldehyde + NADH + H+ (R05233, EC 1.1.1.1). Catalysed by alcohol dehydrogenase, propanol-preferring: M6B22_02635.
  trans-3-Chloro-2-propene-1-ol <=> trans-1,3-Dichloropropene. trans-1,3-Dichloropropene + H2O <=> trans-3-Chloro-2-propene-1-ol + Hydrochloric acid (R05367, EC 3.8.1.5). Catalysed by haloalkane dehalogenase: M6B22_11710.
  cis-3-Chloroacrylic acid <=> cis-3-Chloroallyl aldehyde. cis-3-Chloroallyl aldehyde + H2O <=> cis-3-Chloroacrylic acid + 2 H+ (R05238, EC 1.2.1.3). Catalysed by aldehyde dehydrogenase (NAD+): M6B22_08125, M6B22_09500, M6B22_09580, M6B22_10200.
  cis-3-Chloroallyl aldehyde <=> cis-3-Chloro-2-propene-1-ol. cis-3-Chloro-2-propene-1-ol + NAD+ <=> cis-3-Chloroallyl aldehyde + NADH + H+ (R05234, EC 1.1.1.1). Catalysed by alcohol dehydrogenase, propanol-preferring: M6B22_02635.
  cis-3-Chloro-2-propene-1-ol <=> cis-1,3-Dichloropropene. cis-1,3-Dichloropropene + H2O <=> cis-3-Chloro-2-propene-1-ol + Hydrochloric acid (R05368, EC 3.8.1.5). Catalysed by haloalkane dehalogenase: M6B22_11710.
  Chloroacetic acid <=> Chloroacetaldehyde. Chloroacetaldehyde + NAD+ + H2O <=> Chloroacetic acid + NADH + H+ (R05286, EC 1.2.1.3). Catalysed by aldehyde dehydrogenase (NAD+): M6B22_08125, M6B22_09500, M6B22_09580, M6B22_10200.
  2-Chloroethanol <=> 1,2-Dichloroethane. 1,2-Dichloroethane + H2O <=> 2-Chloroethanol + Hydrochloric acid (R05284, EC 3.8.1.5). Catalysed by haloalkane dehalogenase: M6B22_11710.
  Adipate semialdehyde <=> Adipate. Adipate semialdehyde + NADP+ + H2O <=> Adipate + NADPH + H+ (R05099, EC 1.2.1.4). Catalysed by NADP-dependent aldehyde dehydrogenase: M6B22_09570.
  cis-2-Chloro-4-carboxymethylenebut-2-en-1,4-olide <=> 2-Chloromaleylacetate. cis-2-Chloro-4-carboxymethylenebut-2-en-1,4-olide + H2O <=> 2-Chloromaleylacetate (R05511, EC 3.1.1.45). Catalysed by carboxymethylenebutenolidase: M6B22_18020.
  L-Allothreonine <=> Glycine. L-Allothreonine <=> Glycine + Acetaldehyde (R06171, EC 4.1.2.48). Catalysed by threonine aldolase: M6B22_04100, M6B22_19495.
  4-Fluoromuconolactone <=> 2-Maleylacetate. 4-Fluoromuconolactone + H2O <=> 2-Maleylacetate + Hydrofluoric acid (R08121, EC 3.1.1.45). Catalysed by carboxymethylenebutenolidase: M6B22_18020.
  Linamarin <=> Acetone cyanohydrin. Linamarin + H2O <=> Acetone cyanohydrin + beta-D-Glucose (R10040, EC 3.2.1.21). Catalysed by beta-glucosidase: M6B22_01230, M6B22_22005; beta-glucosidase: M6B22_02200.
  Propan-2-ol <=> Acetone. Propan-2-ol + NAD+ <=> Acetone + NADH + H+ (R10703, EC 1.1.1.-). Catalysed by alcohol dehydrogenase: M6B22_02425.
  (S)-2-Aminobutanoate <=> 2-Oxobutanoate. (S)-2-Aminobutanoate + 2-Oxoglutarate <=> 2-Oxobutanoate + L-Glutamate (R10991, EC 2.6.1.42). Catalysed by branched-chain amino acid aminotransferase: M6B22_11720.
  Daidzin <=> Daidzein. Daidzin + H2O <=> Daidzein + beta-D-Glucose (R13051, EC 3.2.1.21). Catalysed by beta-glucosidase: M6B22_01230, M6B22_22005; beta-glucosidase: M6B22_02200.
  Acyl-[acyl-carrier protein] + Malonyl-[acyl-carrier protein] <=> 3-Oxoacyl-[acyl-carrier protein] + CO2 + Acyl-carrier protein (R02768, EC 2.3.1.179). Catalysed by 3-oxoacyl-[acyl-carrier-protein] synthase II: M6B22_18640.
  1,3,4,6-Tetrachloro-1,4-cyclohexadiene + H2O <=> 2,4,5-Trichloro-2,5-cyclohexadiene-1-ol + Hydrochloric acid (R05369, EC 3.8.1.5). Catalysed by haloalkane dehalogenase: M6B22_11710.
  2,4,5-Trichloro-2,5-cyclohexadiene-1-ol + H2O <=> 2,5-Dichloro-2,5-cyclohexadiene-1,4-diol + Hydrochloric acid (R05370, EC 3.8.1.5). Catalysed by haloalkane dehalogenase: M6B22_11710.

[Other genes on the map]
  M6B22_15105: acyl-CoA desaturase [K00507; EC 1.14.19.1]
  M6B22_21205: nuclear transport factor 2 family protein [K01822; EC 5.3.3.1]
  atpB (M6B22_19685): F-type H+-transporting ATPase subunit a [K02108]
  atpE (M6B22_19690): F-type H+-transporting ATPase subunit c [K02110]
  atpA (M6B22_19705): F0F1 ATP synthase subunit alpha [K02111; EC 7.1.2.2, 7.2.2.1]
  atpD (M6B22_19715): F0F1 ATP synthase subunit beta [K02112; EC 7.1.2.2, 7.2.2.1]
  M6B22_19700: F0F1 ATP synthase subunit delta [K02113]
  ctaD (M6B22_02790): cytochrome c oxidase subunit I [K02274; EC 7.1.1.9]
  ctaD (M6B22_05350): cytochrome c oxidase subunit I [K02274; EC 7.1.1.9]
  ctaD (M6B22_18260): cytochrome c oxidase subunit I [K02274; EC 7.1.1.9]
  M6B22_04510: cytochrome c oxidase subunit II [K02275; EC 7.1.1.9]
  M6B22_04475: heme-copper oxidase subunit III [K02276; EC 7.1.1.9]
  M6B22_20050: penicillin-binding protein 2 [K03587; EC 3.4.16.4]
  M6B22_15490: NAD(P)/FAD-dependent oxidoreductase [K03885; EC 1.6.5.9]
  M6B22_11455: cytochrome b N-terminal domain-containing protein [K03887; EC 7.1.1.8]
  M6B22_04480: cytochrome c [K03889; EC 7.1.1.8]
  M6B22_04485: Rieske 2Fe-2S domain-containing protein [K03890; EC 7.1.1.8]
  M6B22_12360: penicillin-binding protein 2 [K05364]
  M6B22_04840: penicillin-binding transpeptidase domain-containing protein [K05515; EC 3.4.16.4]
  M6B22_14210: hypothetical protein [K07258; EC 3.4.16.4]
  dacB (M6B22_13805): D-alanyl-D-alanine carboxypeptidase/D-alanyl-D-alanine-endopeptidase [K07259; EC 3.4.16.4, 3.4.21.-]
  M6B22_04530: Rieske 2Fe-2S domain-containing protein [K16937; EC 1.8.5.2]
  M6B22_05515: Rieske 2Fe-2S domain-containing protein [K16937; EC 1.8.5.2]
  M6B22_19295: alkaline phosphatase family protein [K21302; EC 3.1.3.64]
  M6B22_04505: cytochrome c oxidase subunit 4 [K27109; EC 7.1.1.9]

[Modules complete in this genome]
  Valine/isoleucine biosynthesis, pyruvate => valine / 2-oxobutanoate => isoleucine (M00019)
  Serine biosynthesis, glycerate-3P => serine (M00020)
  Cysteine biosynthesis, serine => cysteine (M00021)
  Histidine biosynthesis, PRPP => histidine (M00026)
  Ornithine biosynthesis, glutamate => ornithine (M00028)
  Methionine degradation (M00035)
  De novo purine biosynthesis, PRPP + glutamine => IMP (M00048)
  Adenine ribonucleotide biosynthesis, IMP => ADP,ATP (M00049)
  Guanine ribonucleotide biosynthesis, IMP => GDP,GTP (M00050)
  Pyrimidine ribonucleotide biosynthesis, UMP => UDP/UTP,CDP/CTP (M00052)
  Deoxyribonucleotide biosynthesis, ADP/GDP/CDP/UDP => dATP/dGTP/dCTP/dUTP (M00053)
  beta-Oxidation, acyl-CoA synthesis (M00086)
  Glucuronate degradation, glucuronate => pyruvate + glyceraldehyde-3P (M00061)
  NADH:quinone oxidoreductase, prokaryotes (M00144)
  Succinate dehydrogenase, prokaryotes (M00149)
  Citrate cycle, first carbon oxidation, oxaloacetate => 2-oxoglutarate (M00010)
  Citrate cycle, second carbon oxidation, 2-oxoglutarate => oxaloacetate (M00011)
  Pentose phosphate pathway (Pentose phosphate cycle) (M00004)
  PRPP biosynthesis, ribose-5P => PRPP (M00005)
  Pentose phosphate pathway, oxidative phase, glucose-6P => ribulose-5P (M00006)
  NAD biosynthesis, aspartate => quinolinate => NAD (M00115)
  Pentose phosphate pathway, non-oxidative phase, fructose-6P => ribose-5P (M00007)
  Entner-Doudoroff pathway, glucose-6P => glyceraldehyde-3P + pyruvate (M00008)
  Citrate cycle (TCA cycle, Krebs cycle) (M00009)
  Proline biosynthesis, glutamate => proline (M00015)
  Lysine biosynthesis, succinyl-DAP pathway, aspartate => lysine (M00016)
  Threonine biosynthesis, aspartate => homoserine => threonine (M00018)
  Coenzyme A biosynthesis, pantothenate => CoA (M00120)
  Lycopene biosynthesis, geranylgeranyl-PP => lycopene (M00097)
  Propanoyl-CoA metabolism, propanoyl-CoA => succinyl-CoA (M00741)
  Cytochrome c oxidase, prokaryotes (M00155)
  Glycine cleavage system (M00621)
  Galactose degradation, Leloir pathway, galactose => alpha-D-glucose-1P (M00632)
  UDP-Gal biosynthesis, Gal => UDP-Gal (M00554)
  F-type ATPase, prokaryotes and chloroplasts (M00157)
  Leucine biosynthesis, 2-oxoisovalerate => 2-oxoisocaproate (M00432)
  CAM (Crassulacean acid metabolism), dark (M00168)
  Pyruvate oxidation, pyruvate => acetyl-CoA (M00307)
  beta-Oxidation (M00087)
  Arginine biosynthesis, ornithine => arginine (M00844)
  Siroheme biosynthesis, glutamyl-tRNA => siroheme (M00846)
  dTDP-L-Rha biosynthesis, Glc-1P => dTDP-L-Rha (M00793)
  Glycogen biosynthesis, glucose-1P => glycogen/starch (M00854)
  Lipoic acid biosynthesis, plants and bacteria, octanoyl-ACP => dihydrolipoyl-E2/H (M00881)
  Pyrimidine deoxyribonucleotide biosynthesis, UDP => dTTP (M00938)
  Proline degradation, proline => glutamate (M00970)
  Proline metabolism (M00972)
  Heme biosynthesis, bacteria, glutamyl-tRNA => coproporphyrin III => heme (M00926)
  UDP-GlcNAc biosynthesis, prokaryotes, Fru-6P => UDP-GlcNAc (M00909)
  Pyridoxal phosphate biosynthesis, R5P + glyceraldehyde-3P + glutamine => pyridoxal-P (M00916)
  Menaquinone biosynthesis, futalosine pathway (M00930)
  UDP-MurNAc biosynthesis, Fru-6P => UDP-MurNAc (M00995)
  GDP-Man biosynthesis, Fru-6P => GDP-Man (M01000)

[Related pathways]
  Glycolysis / Gluconeogenesis; Citrate cycle (TCA cycle); Pentose phosphate pathway; Pentose and glucuronate interconversions; Fructose and mannose metabolism; Galactose metabolism; Ascorbate and aldarate metabolism; Fatty acid biosynthesis; Fatty acid degradation; Mycolic acid biosynthesis; Secondary bile acid biosynthesis; Ubiquinone and other terpenoid-quinone biosynthesis; Oxidative phosphorylation; Arginine biosynthesis; Purine metabolism; Pyrimidine metabolism; Alanine, aspartate and glutamate metabolism; Glycine, serine and threonine metabolism; Monobactam biosynthesis; Cysteine and methionine metabolism; Valine, leucine and isoleucine degradation; Valine, leucine and isoleucine biosynthesis; Lysine biosynthesis; Lysine degradation; Arginine and proline metabolism; Carbapenem biosynthesis; Histidine metabolism; Tyrosine metabolism; Phenylalanine metabolism; Chlorocyclohexane and chlorobenzene degradation; Benzoate degradation; Fluorobenzoate degradation; Tryptophan metabolism; Phenylalanine, tyrosine and tryptophan biosynthesis; Novobiocin biosynthesis; beta-Alanine metabolism; Taurine and hypotaurine metabolism; Selenocompound metabolism; Cyanoamino acid metabolism; D-Amino acid metabolism; Glutathione metabolism; Starch and sucrose metabolism; Other types of O-glycan biosynthesis; Mannose type O-glycan biosynthesis; Amino sugar and nucleotide sugar metabolism; Streptomycin biosynthesis; Polyketide sugar unit biosynthesis; Acarbose and validamycin biosynthesis; Lipopolysaccharide biosynthesis; O-Antigen nucleotide sugar biosynthesis; O-Antigen repeat unit biosynthesis; Exopolysaccharide biosynthesis; Peptidoglycan biosynthesis; Teichoic acid biosynthesis; Glycerolipid metabolism; Inositol phosphate metabolism; Glycerophospholipid metabolism; Arabinogalactan biosynthesis - Mycobacterium; alpha-Linolenic acid metabolism; Sphingolipid metabolism; Pyruvate metabolism; Dioxin degradation; Xylene degradation; Toluene degradation; Chloroalkane and chloroalkene degradation; Naphthalene degradation; Aminobenzoate degradation; Glyoxylate and dicarboxylate metabolism; Propanoate metabolism; Styrene degradation; Butanoate metabolism; C5-Branched dibasic acid metabolism; One carbon pool by folate; Methane metabolism; Carbon fixation by Calvin cycle; Other carbon fixation pathways; Thiamine metabolism; Riboflavin metabolism; Vitamin B6 metabolism; Nicotinate and nicotinamide metabolism; Pantothenate and CoA biosynthesis; Biotin metabolism; Lipoic acid metabolism; Folate biosynthesis; Porphyrin metabolism; Terpenoid backbone biosynthesis; Limonene degradation; Carotenoid biosynthesis; Pinene, camphor and geraniol degradation; Sesquiterpenoid and triterpenoid biosynthesis; Nitrogen metabolism; Sulfur metabolism; Caprolactam degradation; Degradation of flavonoids; Steroid degradation; Biosynthesis of various antibiotics; Biosynthesis of various plant secondary metabolites; Biosynthesis of unsaturated fatty acids; Biosynthesis of ansamycins; Biosynthesis of enediyne antibiotics
